Miscellaneous in Escherichia coli MS 45 1
Subsystem of AGORA2 Escherichia coli MS 45 1, a genome-scale metabolic model of Escherichia coli MS 45 1, version 2.01. It holds 16 reactions and 27 genes.

- ADP + beta-L-Aldose 1-phosphate <-> ADP-aldose + phosphate in the cytosol. ADP:alpha-D-aldose-1-phosphate adenylyltransferase, encoded by WP_001090357.1.
- Amide + H2O <-> R total + Ammonium in the cytosol. Amide hydrolase, encoded by WP_001298411.1 or HMPREF9531_RS17870.
- 2,3-bisphosphonato-D-glycerate(5-) + ATP + H+ <-> ADP + Cyclic 2,3-bisphospho-D-glycerate + phosphate in the cytosol. cyclic 2,3-diphosphoglycerate synthase, encoded by WP_001219237.1 or HMPREF9531_RS17065.
- L-arginine + Glyceraldehyde 3-phosphate <-> H+ + L-N2-(2-Carboxyethyl)arginine + phosphate in the cytosol. D-Glyceraldehyde 3-phosphate phosphatase, encoded by WP_000357259.1 or HMPREF9531_RS04185.
- CO2 + H2O <-> H+ + Bicarbonate in the cytosol. Carboxylic Acid Dissociation (EC 4.2.1.1), encoded by HMPREF9531_RS01730 or WP_000651600.1.
- Peptidylproline-(Omega=0) <-> Peptidylproline-(Omega=180) in the cytosol. Peptidylproline Cis-Trans-Isomerase (EC 5.2.1.8), encoded by WP_000861334.1.
- N-Substituted-Aminoacyl-tRNA + H2O -> N-Substituted-Amino-Acid + tRNA in the cytosol. Aminoacyl-tRNA Aminoacylhydrolase (EC 3.1.1.29), encoded by HMPREF9531_RS08410.
- Peptide-2-[3-Carboxy-3-(Methylammonio)Propyl]-L-Histidine + S-Adenosyl-L-homocysteine + H+ <-> Peptide-2-(3-Carboxy-3-Aminopropyl)-L-Histidine + S-Adenosyl-L-methionine in the cytosol. S-Adenosyl-L-Methionine:2- (3-Carboxy-3-Aminopropyl)-L-Histidine Methyltransferase (EC 2.1.1.98), encoded by WP_000068690.1.
- 2-Hydroxymethylnaphthalene + NAD+ <-> 2-Naphthaldehyde + H+ + NADH in the cytosol. alcohol:NAD+ oxidoreductase, encoded by HMPREF9531_RS21390 or HMPREF9531_RS11660 or HMPREF9531_RS16125 or WP_000737369.1 or HMPREF9531_RS21540 or HMPREF9531_RS17325 or WP_001528388.1 or WP_000234746.1 or HMPREF9531_RS05110.
- 1-Hydroxymethylnaphthalene + NAD+ <-> 1-Naphthaldehyde + H+ + NADH in the cytosol. alcohol:NAD+ oxidoreductase, encoded by HMPREF9531_RS17325 or HMPREF9531_RS21540 or WP_001528388.1 or WP_000234746.1 or HMPREF9531_RS05110 or HMPREF9531_RS21390 or WP_000737369.1 or HMPREF9531_RS16125 or HMPREF9531_RS11660.
- H2O + Phosphate monoester <-> H+ + alcohol + phosphate in the cytosol. Orthophosphoric-monoester phosphohydrolase (alkaline optimum), encoded by WP_000114254.1.
- NAD+ + Peptide diphthamide <-> H+ + Nicotinamide + Peptide N-(ADP-D-ribosyl)diphthamide in the cytosol. NAD+:peptide-diphthamide N-(ADP-D-ribosyl)transferase, encoded by WP_000477811.1 or HMPREF9531_RS13365.
- Primary alcohol + NAD+ <-> Aldehyde + H+ + NADH in the cytosol. primary_alcohol:NAD+ oxidoreductase, encoded by HMPREF9531_RS11660 or HMPREF9531_RS16125 or WP_000737369.1 or HMPREF9531_RS21390 or WP_000234746.1 or HMPREF9531_RS05110 or HMPREF9531_RS21540 or HMPREF9531_RS17325 or WP_001528388.1.
- [Acetyl-CoA carboxylase] phosphate + H2O <-> [Acetyl-CoA carboxylase] + H+ + phosphate in the cytosol. [Acetyl-CoA carboxylase] phosphate phosphohydrolase, encoded by WP_000482901.1.
- Hydrogen peroxide + methanol -> formaldehyde + 2 H2O in the cytosol. Peroxidase (Multiple Substrates) (EC 1.11.1.21, 1.11.1.6, 1.11.1.7), encoded by (HMPREF9531_RS00590 or HMPREF9531_RS17945) or HMPREF9531_RS17945.
- Secondary alcohol + NAD+ <-> H+ + Ketone + NADH in the cytosol. Secondary_alcohol:NAD+ oxidoreductase, encoded by HMPREF9531_RS21390 or HMPREF9531_RS11660 or HMPREF9531_RS16125 or WP_000737369.1 or WP_001528388.1 or HMPREF9531_RS21540 or HMPREF9531_RS17325 or HMPREF9531_RS05110 or WP_000234746.1.